methylsalicylate degradation in an organism or community that the file does not name
Subsystem of B_producta (DriesClose/Validation-PaRMMoSaHN), a genome-scale metabolic model of an organism or community that the file does not name. It holds 7 reactions and 1 gene.

1. Retinyl-palmitate palmitohydrolase (rxn01702_c0), EC 3.1.1.1
   H2O + Retinol palmitate <=> H+ + Palmitate + Retinol  (cytosol)
   Genes: OCPOBL_20660

2. cocaine benzoylhydrolase (rxn04559_c0), EC 3.1.1.1
   H2O + Cocaine <=> H+ + Benzoate + Methyl ecgonine  (cytosol)
   Genes: OCPOBL_20660

3. Lidocaine amidohydrolase (rxn11828_c0), EC 3.1.1.1
   H2O + Lidocaine <=> H+ + 2,6-DMA + N,N-Diethylglycine  (cytosol)
   Genes: OCPOBL_20660

4. Monoethylglycinexylidide amidohydrolase (rxn12033_c0), EC 3.1.1.1
   H2O + Monoethylglycinexylidide <=> H+ + 2,6-DMA + N-Ethylglycine  (cytosol)
   Genes: OCPOBL_20660

5. capecitabine hydrolase (rxn12023_c0), EC 3.1.1.1
   H2O + Capecitabine => CO2 + 5'-Deoxy-5-fluorocytidine + 1-Pentanol  (cytosol)
   Genes: OCPOBL_20660

6. rxn12028 (rxn12028_c0), EC 3.1.1.1
   H2O + Irinotecan <=> H+ + SN-38 + 1,4'-Bipiperidine-1'-carboxylic acid  (cytosol)
   Genes: OCPOBL_20660

7. rxn12030 (rxn12030_c0), EC 3.1.1.1
   H2O + NPC <=> H+ + SN-38 + 4-Amino-1-piperidinecarboxylic acid  (cytosol)
   Genes: OCPOBL_20660